One subsystem of 102611.3 (emmamglass/Bacterial_Pathogens_GENRE_Database), a genome-scale metabolic model of Helicobacter pylori J166: 12 reactions and 11 genes.
The model file names no subsystems; reactions are grouped by the subsystem or pathway that their identifiers have in BiGG, VMH, KEGG or MetaCyc, so a group may be only a fragment of its pathway.
Identifiers like cgeo:CGEO_1271 are KEGG genes, often of other species, which seem to stand in for this genome's matching genes.

reaction | equation | compartment | EC | gene rule | PMID
CAAX protease | S-Farnesyl protein + H2O ⇌ Peptide + Protein C-terminal S-farnesyl-L-cysteine | cytosol | 3.4.22.-, 3.4.24.84 | cgeo:CGEO_1271 or heu:HPPN135_05475 | -
Cdp-Me Kinase | 4--cytidine5-diphospho-2-C-methyl-D-erythritol + ATP ⇌ 2-phospho-4--cytidine5-diphospho-2-C-methyl-D-erythritol + ADP + H+ | cytosol | 2.7.1.148 | heg:HPGAM_07590 | -
1-Deoxy-D-xylulose-5-phosphate isomeroreductase | 2-C-methyl-D-erythritol4-phosphate + NADP ⇌ NADPH + H+ + 1-deoxy-D-xylulose5-phosphate | cytosol | 1.1.1.267 | hph:HPLT_01130 | -
(E)-4-hydroxy-3-methylbut-2-en-1-yl-diphosphate:oxidized ferredoxin | 2-C-methyl-D-erythritol2-4-cyclodiphosphate + 2 H+ + 2 Reducedferredoxin ⇌ H2O + 1-Hydroxy-2-methyl-2-butenyl 4-diphosphate + 2 Oxidizedferredoxin | cytosol | 1.17.7.1 | hca:HPPC18_03010 | -
(E)-4-hydroxy-3-methylbut-2-en-1-yl diphosphate reductase | 1-Hydroxy-2-methyl-2-butenyl 4-diphosphate + NADH + H+ → DMAPP + H2O + NAD | cytosol | 1.17.1.2 | hpl:HPB8_451 or piv:NCTC13079_00754 | -
(2E,6E)-farnesyl diphosphate synthetase | Isopentenyldiphosphate + DMAPP → PPi + H+ + Geranyldiphosphate | cytosol | 2.5.1.1 | hpi:hp908_0943 | -
(2E,6E)-farnesyl diphosphate synthase | Geranyldiphosphate + Isopentenyldiphosphate → PPi + H+ + Farnesyldiphosphate | cytosol | 2.5.1.10 | hpi:hp908_0943 | -
(2E,6E)-Farnesyl-Diphosphate:Isopentenyl-Diphosphate Farnesyltranstransferase (Adding 5 Isopentenyl Units) | Farnesyldiphosphate + 5 Isopentenyldiphosphate → 5 PPi + 5 H+ + Farnesylfarnesylgeraniol | cytosol | 2.5.1.90 | hen:HPSNT_01395 | -
(E)-4-hydroxy-3-methylbut-2-en-1-yl diphosphate reductase | NADPH + H+ + 1-Hydroxy-2-methyl-2-butenyl 4-diphosphate → Isopentenyldiphosphate + H2O + NADP | cytosol | 1.17.1.2 | hpl:HPB8_451 or piv:NCTC13079_00754 | -
Di-Trans,Poly-Cis-Decaprenyl-Diphosphate:Isopentenyl-Diphosphate | trans,trans,cis-Geranylgeranyl diphosphate + 7 Isopentenyldiphosphate → 7 PPi + 7 H+ + Bactoprenyl diphosphate | cytosol | 2.5.1.31 | hpi:hp908_1221 | -
2-C-methyl-D-erythritol 2,4-cyclodiphosphate synthase | CMP + 2-C-methyl-D-erythritol2-4-cyclodiphosphate → 2-phospho-4--cytidine5-diphospho-2-C-methyl-D-erythritol | cytosol | 4.6.1.12 | hpy:HP1020 | -
(R)-Mevalonate:NAD+ oxidoreductase (CoA-acetylating) | Mevalonic acid + 2 NAD + CoA ⇌ HMG-CoA + 2 NADH + 2 H+ | cytosol | 1.1.1.88 | - | -

Subsystem: Terpenoid backbone biosynthesis